KBase model GCF_000723465.1: Porphyrin and chlorophyll metabolism
Organism: Ruminococcus bicirculans (ex Wegman et al. 2014)
20 reactions and 9 genes.
The model file names no subsystems; reactions are grouped by the subsystem or pathway that their identifiers have in BiGG, VMH, KEGG or MetaCyc, so a group may be only a fragment of its pathway.

- ATP + (R)-1-Aminopropan-2-yl phosphate + Adenosylcobyric acid <=> ADP + Phosphate + H+ + Adenosyl cobinamide phosphate in the cytosol. adenosylcobyric acid:(R)-1-aminopropan-2-yl phosphate ligase (EC 6.3.1.10), encoded by RBI_RS00125. KEGG R06529.
- GTP + Adenosyl cobinamide phosphate => PPi + H+ + Adenosylcobinamide-GDP in the cytosol. Adenosyl cobinamide phosphate guanyltransferase (EC 2.7.7.62), no gene assigned. KEGG R05222.
- alpha-Ribazole + Adenosylcobinamide-GDP => H+ + GMP + Calomide in the cytosol. Adenosylcobalamin 5'-phosphate synthase (EC 2.7.8.26), no gene assigned. KEGG R05223.
- 2 5-Aminolevulinate => 2 H2O + H+ + Porphobilinogen in the cytosol. 5-aminolevulinate hydro-lyase (adding 5-aminolevulinate and cyclizing; porphobilinogen-forming) (EC 4.2.1.24), encoded by RBI_RS00935. KEGG R00036.
- H2O + 4 Porphobilinogen => 4 NH3 + Hydroxymethylbilane in the cytosol. porphobilinogen:(4-[2-carboxyethyl]-3-[carboxymethyl]pyrrol-2-yl)methyltransferase (hydrolysing) (EC 2.5.1.61, 4.3.1.8), encoded by RBI_RS00945. KEGG R00084.
- Hydroxymethylbilane <=> H2O + UroporphyrinogenIII in the cytosol. Hydroxymethylbilane hydro-lyase(cyclizing) (EC 4.2.1.75), encoded by RBI_RS00940. KEGG R03165.
- 4 H+ + UroporphyrinogenIII => 4 CO2 + CoproporphyrinogenIII in the cytosol. Uroporphyrinogen-III carboxy-lyase (EC 4.1.1.37), no gene assigned. KEGG R03197.
- O2 + 2 H+ + CoproporphyrinogenIII <=> 2 H2O + 2 CO2 + ProtoporphyrinogenIX in the cytosol. Coproporphyrinogen:oxygen oxidoreductase(decarboxylating) (EC 1.3.3.3), encoded by RBI_RS03865. KEGG R03220.
- 3 O2 + 2 ProtoporphyrinogenIX => 6 H2O + 2 Protoporphyrin in the cytosol. Protoporphyrinogen-IX:oxygen oxidoreductase (EC 1.3.3.4), no gene assigned. KEGG R03222.
- Protoporphyrin + Fe2+ => Heme + 2 H+ in the cytosol. protoheme ferro-lyase (protoporphyrin-forming) (EC 4.99.1.1), no gene assigned. KEGG R00310.
- 5-Aminolevulinate <=> L-Glutamate1-semialdehyde in the cytosol. (S)-4-Amino-5-oxopentanoate 4,5-aminomutase (EC 5.4.3.8), encoded by RBI_RS00930. KEGG R02272.
- NADPH + H+ + L-Glutamyl-tRNA-Glu <=> NADP + L-Glutamate1-semialdehyde + tRNA-Glu in the cytosol. L-glutamate-semialdehyde: NADP+ oxidoreductase(L-glutamyl-tRNA(Glu)-forming) (EC 1.2.1.70), encoded by RBI_RS00955. KEGG R04109.
- ATP + L-Glutamate + tRNA-Glu => PPi + AMP + H+ + L-Glutamyl-tRNA-Glu in the cytosol. L-Glutamate:tRNA(Glu) ligase (AMP-forming) (EC 6.1.1.17, 6.1.1.24), encoded by RBI_RS00325. KEGG R05578.
- ATP + 1-Aminopropan-2-ol + Adenosylcobyric acid <=> ADP + Phosphate + H+ + Adenosyl cobinamide in the cytosol. adenosylcobyric acid:(R)-1-aminopropan-2-ol ligase (ADP-forming) (EC 6.3.1.10), encoded by RBI_RS00125. KEGG R07302.
- ATP + Adenosyl cobinamide => ADP + H+ + Adenosyl cobinamide phosphate in the cytosol. Adenosyl cobinamide kinase (EC 2.7.1.156), no gene assigned. KEGG R05221.
- NAD + Precorrin 2 => NADH + 2 H+ + Sirohydrochlorin in the cytosol. S-Adenosyl-L-methionine:uroporphyrin-III C-methyltransferase (EC 1.3.1.76), no gene assigned. KEGG R03947.
- Sirohydrochlorin + Fe2+ => 2 H+ + Siroheme in the cytosol. S-Adenosyl-L-methionine:uroporphyrin-III C-methyltransferase (EC 4.99.1.4), no gene assigned. KEGG R02864.
- ATP + H+ + Cobinamide => Triphosphate + Adenosyl cobinamide in the cytosol. ATP:cobinamide Cobeta-adenosyltransferase (EC 2.5.1.17), no gene assigned. KEGG R07268.
- Nicotinate ribonucleotide + Dimethylbenzimidazole => H+ + Niacin + alpha-Ribazole 5'-phosphate in the cytosol. Nicotinate-nucleotide:dimethylbenzimidazole phospho-D-ribosyltransferase (EC 2.4.2.21), no gene assigned. KEGG R04148.
- H2O + alpha-Ribazole 5'-phosphate => Phosphate + alpha-Ribazole in the cytosol. alpha-ribazole 5-phosphate phosphatase (EC 3.1.3.73), encoded by RBI_RS02540. KEGG R04594.

Genes: RBI_RS00125, RBI_RS00945, RBI_RS00940, RBI_RS00325, RBI_RS00935, RBI_RS00930, RBI_RS02540, RBI_RS03865, RBI_RS00955